Nucleotide metabolism - Bordetella pertussis CS
KEGG pathway bpc01232
Organism: Bordetella pertussis CS (Prokaryotes > Bacteria > Betaproteobacteria > Bordetella)
The steps and any description are KEGG's general ones. This genome's genes are matched to them by orthology.
Class: Pathway map

Deoxyribonucleotide biosynthesis, ADP/GDP/CDP/UDP => dATP/dGTP/dCTP/dUTP (module M00053, complete in this genome):
(1) ADP => dADP. dADP + Thioredoxin disulfide + H2O <=> Thioredoxin + ADP (R02017, EC 1.17.4.1). Catalysed by ribonucleoside-diphosphate reductase alpha chain: nrdA (BPTD_2951); ribonucleoside-diphosphate reductase beta chain: nrdB (BPTD_2952).
(2) dADP <=> dATP. ATP + dADP <=> ADP + dATP (R01137, EC 2.7.4.6). Catalysed by nucleoside-diphosphate kinase: ndk (BPTD_2168).
(3) New starting compound: GDP => dGDP. dGDP + Thioredoxin disulfide + H2O <=> GDP + Thioredoxin (R02019, EC 1.17.4.1). Catalysed by ribonucleoside-diphosphate reductase alpha chain: nrdA; ribonucleoside-diphosphate reductase beta chain: nrdB.
(4) dGDP <=> dGTP. ATP + dGDP <=> ADP + dGTP (R01857, EC 2.7.4.6). Catalysed by nucleoside-diphosphate kinase: ndk.
(5) New starting compound: CDP => dCDP. dCDP + Thioredoxin disulfide + H2O <=> Thioredoxin + CDP (R02024, EC 1.17.4.1). Catalysed by ribonucleoside-diphosphate reductase alpha chain: nrdA; ribonucleoside-diphosphate reductase beta chain: nrdB.
(6) dCDP <=> dCTP. ATP + dCDP <=> ADP + dCTP (R02326, EC 2.7.4.6). Catalysed by nucleoside-diphosphate kinase: ndk.
(7) New starting compound: UDP <=> dUDP. dUDP + Thioredoxin disulfide + H2O <=> Thioredoxin + UDP (R02018, EC 1.17.4.1). Catalysed by ribonucleoside-diphosphate reductase alpha chain: nrdA; ribonucleoside-diphosphate reductase beta chain: nrdB.
(8) dUDP <=> dUTP. ATP + dUDP <=> ADP + dUTP (R02331, EC 2.7.4.6). Catalysed by nucleoside-diphosphate kinase: ndk.

Pyrimidine deoxyribonucleotide biosynthesis, UDP => dTTP (module M00938, complete in this genome):
(1) UDP <=> dUDP. Reaction R02018 (nrdA, nrdB), as in step 7 of module M00053.
(2) dUDP <=> dUTP. Reaction R02331 (ndk), as in step 8 of module M00053.
(3) dUTP => dUMP. dUTP + H2O <=> dUMP + Diphosphate (R02100, EC 3.6.1.23). Catalysed by dUTP diphosphatase: dut (BPTD_2537).
(4) dUMP => dTMP. dUMP + 5,10-Methylenetetrahydrofolate <=> Dihydrofolate + dTMP (R02101, EC 2.1.1.45). Catalysed by thymidylate synthase: thyA (BPTD_3116).
(5) dTMP => dTDP. ATP + dTMP <=> ADP + dTDP (R02094, EC 2.7.4.9). Catalysed by dTMP kinase: tmk (BPTD_1824).
(6) dTDP <=> dTTP. ATP + dTDP <=> ADP + dTTP (R02093, EC 2.7.4.6). Catalysed by nucleoside-diphosphate kinase: ndk.

Guanine ribonucleotide biosynthesis, IMP => GDP,GTP (module M00050, complete in this genome):
(1) IMP => Xanthosine 5'-phosphate. IMP + NAD+ + H2O <=> Xanthosine 5'-phosphate + NADH + H+ (R01130, EC 1.1.1.205). Catalysed by IMP dehydrogenase: guaB (BPTD_2583).
(2) Xanthosine 5'-phosphate => GMP. ATP + Xanthosine 5'-phosphate + Ammonia <=> AMP + Diphosphate + GMP (R01230, EC 6.3.5.2). Catalysed by GMP synthase (glutamine-hydrolysing): BPTD_1421, guaA (BPTD_2582). Alternatively: ATP + Xanthosine 5'-phosphate + L-Glutamine + H2O <=> AMP + Diphosphate + GMP + L-Glutamate (R01231, EC 6.3.5.2). Catalysed by GMP synthase (glutamine-hydrolysing): BPTD_1421, guaA.
(3) GMP <=> GDP. ATP + GMP <=> ADP + GDP (R00332, EC 2.7.4.8). Catalysed by guanylate kinase: gmk (BPTD_1560).
(4) GDP <=> GTP. ATP + GDP <=> ADP + GTP (R00330, EC 2.7.4.6). Catalysed by nucleoside-diphosphate kinase: ndk.

Pyrimidine ribonucleotide biosynthesis, UMP => UDP/UTP,CDP/CTP (module M00052, complete in this genome):
(1) UMP <=> UDP. ATP + UMP <=> ADP + UDP (R00158, EC 2.7.4.22). Catalysed by uridylate kinase: pyrH (BPTD_1405).
(2) UDP <=> UTP. ATP + UDP <=> ADP + UTP (R00156, EC 2.7.4.6). Catalysed by nucleoside-diphosphate kinase: ndk.
(3) UTP => CTP. ATP + UTP + Ammonia <=> ADP + Orthophosphate + CTP (R00571, EC 6.3.4.2). Catalysed by CTP synthase: pyrG (BPTD_2346). Alternatively: ATP + UTP + L-Glutamine + H2O <=> ADP + Orthophosphate + CTP + L-Glutamate (R00573, EC 6.3.4.2). Catalysed by CTP synthase: pyrG.
(4) CTP <=> CDP. ATP + CDP <=> ADP + CTP (R00570, EC 2.7.4.6). Catalysed by nucleoside-diphosphate kinase: ndk.

Adenine ribonucleotide biosynthesis, IMP => ADP,ATP (module M00049, complete in this genome):
(1) IMP => N6-(1,2-Dicarboxyethyl)-AMP. GTP + IMP + L-Aspartate <=> GDP + Orthophosphate + N6-(1,2-Dicarboxyethyl)-AMP (R01135, EC 6.3.4.4). Catalysed by adenylosuccinate synthase: purA (BPTD_2154).
(2) N6-(1,2-Dicarboxyethyl)-AMP => AMP. N6-(1,2-Dicarboxyethyl)-AMP <=> Fumarate + AMP (R01083, EC 4.3.2.2). Catalysed by adenylosuccinate lyase: purB (BPTD_2859).
(3) AMP <=> ADP. ATP + AMP <=> 2 ADP (R00127, EC 2.7.4.3). Catalysed by adenylate kinase: adk (BPTD_2725).
(4) ADP <=> ATP. ATP + NDP <=> ADP + Nucleoside triphosphate (R00331, EC 2.7.4.6). Catalysed by nucleoside-diphosphate kinase: ndk.

Adenine ribonucleotide degradation, AMP => Urate (module M00958, partly present):
(1) AMP => IMP. Reaction R00181. No gene is listed for this step.
(2) IMP => Inosine. IMP + H2O <=> Inosine + Orthophosphate (R01126, EC 3.1.3.5). Catalysed by 5'-nucleotidase: BPTD_0239; 5'/3'-nucleotidase: surE (BPTD_1697).
(3) From the substrate of step 1: AMP => Adenosine. AMP + H2O <=> Adenosine + Orthophosphate (R00183, EC 3.1.3.5). Catalysed by 5'-nucleotidase: BPTD_0239; 5'/3'-nucleotidase: surE.
(4) Adenosine => Inosine. Adenosine + H2O <=> Inosine + Ammonia (R01560, EC 3.5.4.4). Catalysed by purine-nucleoside/S-methyl-5'-thioadenosine phosphorylase / adenosine deaminase: BPTD_1140.
(5) Inosine <=> Hypoxanthine. Inosine + Orthophosphate <=> Hypoxanthine + alpha-D-Ribose 1-phosphate (R01863, EC 2.4.2.1). Catalysed by purine-nucleoside/S-methyl-5'-thioadenosine phosphorylase / adenosine deaminase: BPTD_1140.
(6) Hypoxanthine => Xanthine. Reaction R01768 or R01769. No gene is listed for this step.
(7) Xanthine => Urate. Reaction R02103 or R02107. No gene is listed for this step.

Guanine ribonucleotide degradation, GMP => Urate (module M00959, partly present):
(1) GMP => Guanosine. GMP + H2O <=> Guanosine + Orthophosphate (R01227, EC 3.1.3.5). Catalysed by 5'-nucleotidase: BPTD_0239; 5'/3'-nucleotidase: surE.
(2) Guanosine <=> Guanine. Guanosine + Orthophosphate <=> Guanine + alpha-D-Ribose 1-phosphate (R02147, EC 2.4.2.1). Catalysed by purine-nucleoside/S-methyl-5'-thioadenosine phosphorylase / adenosine deaminase: BPTD_1140.
(3) Guanine => Xanthine. Reaction R01676. No gene is listed for this step.
(4) Xanthine => Urate. Reaction R02103 or R02107. No gene is listed for this step.

Further reactions:
  AMP => Adenine. AMP + H2O <=> Adenine + D-Ribose 5-phosphate (R00182, EC 3.2.2.4). Catalysed by AMP nucleosidase: amn (BPTD_1565).
  Adenine <=> AMP. AMP + Diphosphate <=> Adenine + 5-Phospho-alpha-D-ribose 1-diphosphate (R00190, EC 2.4.2.7). Catalysed by adenine phosphoribosyltransferase: apt (BPTD_0266).
  dGTP => Deoxyguanosine. dGTP + H2O <=> Deoxyguanosine + Triphosphate (R01856, EC 3.1.5.1). Catalysed by dGTPase: BPTD_3603.
  dGMP => Deoxyguanosine. dGMP + H2O <=> Deoxyguanosine + Orthophosphate (R01968, EC 3.1.3.5). Catalysed by 5'-nucleotidase: BPTD_0239; 5'/3'-nucleotidase: surE.
  dGMP <=> dGDP. ATP + dGMP <=> ADP + dGDP (R02090, EC 2.7.4.8). Catalysed by guanylate kinase: gmk.
  Uracil => UMP. UMP + Diphosphate <=> Uracil + 5-Phospho-alpha-D-ribose 1-diphosphate (R00966, EC 2.4.2.9). Catalysed by uracil phosphoribosyltransferase: upp (BPTD_1045).
  UMP => Uridine. UMP + H2O <=> Uridine + Orthophosphate (R00963, EC 3.1.3.5). Catalysed by 5'-nucleotidase: BPTD_0239; 5'/3'-nucleotidase: surE.
  CMP => Cytidine. CMP + H2O <=> Cytidine + Orthophosphate (R00511, EC 3.1.3.5). Catalysed by 5'-nucleotidase: BPTD_0239; 5'/3'-nucleotidase: surE.
  CMP <=> CDP. ATP + CMP <=> ADP + CDP (R00512, EC 2.7.4.25). Catalysed by CMP/dCMP kinase: cmk (BPTD_0945).
  dUMP => dUDP. ATP + dUMP <=> ADP + dUDP (R02098, EC 2.7.4.9). Catalysed by dTMP kinase: tmk.
  dUMP => Deoxyuridine. dUMP + H2O <=> Deoxyuridine + Orthophosphate (R02102, EC 3.1.3.5). Catalysed by 5'-nucleotidase: BPTD_0239; 5'/3'-nucleotidase: surE.
  dCMP => Deoxycytidine. dCMP + H2O <=> Deoxycytidine + Orthophosphate (R01664, EC 3.1.3.5). Catalysed by 5'-nucleotidase: BPTD_0239; 5'/3'-nucleotidase: surE.
  dCMP <=> dCDP. ATP + dCMP <=> ADP + dCDP (R01665, EC 2.7.4.25). Catalysed by CMP/dCMP kinase: cmk.
  dCTP => dUTP. dCTP + H2O <=> dUTP + Ammonia (R02325, EC 3.5.4.13). Catalysed by dCTP deaminase: dcd (BPTD_0182).
  dTMP => Thymidine. dTMP + H2O <=> Thymidine + Orthophosphate (R01569, EC 3.1.3.5). Catalysed by 5'-nucleotidase: BPTD_0239; 5'/3'-nucleotidase: surE.
  dTTP => dTMP. dTTP + H2O <=> dTMP + Diphosphate (R11323, EC 3.6.1.-). Catalysed by nucleoside triphosphate pyrophosphatase: maf (BPTD_2273).
  Adenosine <=> AMP. ATP + Adenosine <=> ADP + AMP (R00185, EC 2.7.1.20). Catalysed by adenosine kinase: BPTD_2961.
  Adenosine <=> Adenine. Adenosine + Orthophosphate <=> Adenine + alpha-D-Ribose 1-phosphate (R01561, EC 2.4.2.1). Catalysed by purine-nucleoside/S-methyl-5'-thioadenosine phosphorylase / adenosine deaminase: BPTD_1140.
  Xanthosine 5'-phosphate => Xanthosine. Xanthosine 5'-phosphate + H2O <=> Xanthosine + Orthophosphate (R02719, EC 3.1.3.5). Catalysed by 5'-nucleotidase: BPTD_0239; 5'/3'-nucleotidase: surE.
  UTP => UMP. UTP + H2O <=> UMP + Diphosphate (R00662, EC 3.6.1.-). Catalysed by nucleoside triphosphate pyrophosphatase: maf.
  CTP => CMP. CTP + H2O <=> CMP + Diphosphate (R00515, EC 3.6.1.-). Catalysed by nucleoside triphosphate pyrophosphatase: maf.
  XTP => Xanthosine 5'-phosphate. XTP + H2O <=> Xanthosine 5'-phosphate + Diphosphate (R02720, EC 3.6.1.66). Catalysed by XTP/dITP diphosphohydrolase: BPTD_1575.
  dIDP <=> dITP. ATP + dIDP <=> ADP + dITP (R03530, EC 2.7.4.6). Catalysed by nucleoside-diphosphate kinase: ndk.
  dITP => 2'-Deoxyinosine 5'-phosphate. dITP + H2O <=> 2'-Deoxyinosine 5'-phosphate + Diphosphate (R03531, EC 3.6.1.66). Catalysed by XTP/dITP diphosphohydrolase: BPTD_1575.
  2'-Deoxyinosine 5'-phosphate => Deoxyinosine. 2'-Deoxyinosine 5'-phosphate + H2O <=> Deoxyinosine + Orthophosphate (R12958, EC 3.1.3.5). Catalysed by 5'-nucleotidase: BPTD_0239; 5'/3'-nucleotidase: surE.
  IDP <=> ITP. ATP + IDP <=> ADP + ITP (R00722, EC 2.7.4.6). Catalysed by nucleoside-diphosphate kinase: ndk.
  dAMP <=> dADP. ATP + dAMP <=> ADP + dADP (R01547, EC 2.7.4.3). Catalysed by adenylate kinase: adk.
  dAMP => Deoxyadenosine. dAMP + H2O <=> Deoxyadenosine + Orthophosphate (R02088, EC 3.1.3.5). Catalysed by 5'-nucleotidase: BPTD_0239; 5'/3'-nucleotidase: surE.

Modules complete in this genome:
  Adenine ribonucleotide biosynthesis, IMP => ADP,ATP (M00049)
  Guanine ribonucleotide biosynthesis, IMP => GDP,GTP (M00050)
  Pyrimidine ribonucleotide biosynthesis, UMP => UDP/UTP,CDP/CTP (M00052)
  Deoxyribonucleotide biosynthesis, ADP/GDP/CDP/UDP => dATP/dGTP/dCTP/dUTP (M00053)
  Pyrimidine deoxyribonucleotide biosynthesis, UDP => dTTP (M00938)
